Pathway: Nitrogen cycle - Streptomyces gardneri
KEGG pathway sgx01310
Organism: Streptomyces gardneri (Prokaryotes > Bacteria > Actinomycetota > Streptomyces)
The steps and any description are KEGG's general ones. This genome's genes are matched to them by orthology.
Class: Pathway map

Assimilatory nitrate reduction, nitrate => ammonia (module M00531, partly present):
(1) Nitrate => Nitrite. Nitrite + Acceptor + H2O <=> Nitrate + Reduced acceptor (R00798, EC 1.7.99.-). Catalysed by assimilatory nitrate reductase electron transfer subunit: H4W23_13430; assimilatory nitrate reductase catalytic subunit: H4W23_13360, H4W23_17060.
(2) Nitrite => Ammonia. Ammonia + 3 NAD+ + 2 H2O <=> Nitrite + 3 NADH + 3 H+ (R00787, EC 1.7.1.15). Catalysed by nitrite reductase (NADH) large subunit: nirB (H4W23_13435); nitrite reductase (NADH) small subunit: nirD (H4W23_13440), H4W23_17085.
